Cardiolipin Biosynthesis CL(i-12:0/i-12:0/i-13:0/18:0) (SMP0431442)

Organism: Mus musculus
Category: Metabolite Pathway / Metabolic

Summary
Cardiolipin (CL) is an important component of the inner mitochondrial membrane where it constitutes about 20% of the total lipid composition. It is essential for the optimal function of numerous enzymes that are involved in mitochondrial energy metabolism (Wikipedia). Cardiolipin biosynthesis occurs mainly in the mitochondria, but there also exists an alternative synthesis route for CDP-diacylglycerol that takes place in the endoplasmic reticulum. This second route may supplement this pathway. All membrane-localized enzymes are coloured dark green in the image. First, dihydroxyacetone phosphate (or glycerone phosphate) from glycolysis is used by the cytosolic enzyme glycerol-3-phosphate dehydrogenase [NAD(+)] to synthesize sn-glycerol 3-phosphate. Second, the mitochondrial outer membrane enzyme glycerol-3-phosphate acyltransferase esterifies an acyl-group to the sn-1 position of sn-glycerol 3-phosphate to form 1-acyl-sn-glycerol 3-phosphate (lysophosphatidic acid or LPA). Third, the enzyme 1-acyl-sn-glycerol-3-phosphate acyltransferase converts LPA into phosphatidic acid (PA or 1,2-diacyl-sn-glycerol 3-phosphate) by esterifying an acyl-group to the sn-2 position of the glycerol backbone. PA is then transferred to the inner mitochondrial membrane to continue cardiolipin synthesis. Fourth, magnesium-dependent phosphatidate cytidylyltransferase catalyzes the conversion of PA into CDP-diacylglycerol. Fifth, CDP-diacylglycerol--glycerol-3-phosphate 3-phosphatidyltransferase synthesizes phosphatidylglycerophosphate (PGP). Sixth, phosphatidylglycerophosphatase and protein-tyrosine phosphatase dephosphorylates PGP to form phosphatidylglycerol (PG). Last, cardiolipin synthase catalyzes the synthesis of cardiolipin by transferring a phosphatidyl group from a second CDP-diacylglycerol to PG. It requires a divalent metal cation cofactor.

Proteins
Glycerol-3-phosphate dehydrogenase [NAD(+)], cytoplasmic (Gpd1, P13707); Glycerol-3-phosphate dehydrogenase [NAD(+)], cytoplasmic (Gpd1, Q5DTS5); 1-Acyl-sn-glycerol-3-phosphate acyltransferase epsilon (Agpat5, Q9D1E8); 1-acyl-sn-glycerol-3-phosphate acyltransferase epsilon (Agpat5, Q8CGN6); Phosphatidate cytidylyltransferase 2 (Cds2, Q99L43); Phosphatidate cytidylyltransferase 2 (Cds2, Q6NSU1); CDP-diacylglycerol--glycerol-3-phosphate 3-phosphatidyltransferase, mitochondrial (Pgs1, Q8BHF7); CDP-diacylglycerol--glycerol-3-phosphate 3-phosphatidyltransferase, mitochondrial (Pgs1, Q8R4R7); Phosphatidylglycerophosphatase and protein-tyrosine phosphatase 1 (Ptpmt1, Q66GT5); Phosphatidylglycerophosphatase and protein-tyrosine phosphatase 1 (Ptpmt1, Q9D622); Glycerol-3-phosphate acyltransferase; Cardiolipin synthase

Genes in the diagram
Gpam, Crls1

Metabolites
CDP-DG(i-12:0/i-12:0); Coenzyme A; Cytidine monophosphate; Cytidine triphosphate; Dihydroxyacetone phosphate; Glycerol 3-phosphate; Hydrogen Ion; Isododecanoyl-CoA; LysoPA(i-12:0/0:0); NAD; NADH; PA(i-12:0/i-12:0); PG(16:0/16:0); PGP(i-12:0/i-12:0); Phosphate; Pyrophosphate; Water

Reactions among these elements
1. Dihydroxyacetone phosphate + NADH => Glycerol 3-phosphate + NAD; enzyme: Glycerol-3-phosphate dehydrogenase [NAD(+)], cytoplasmic (Gpd1)
2. Isododecanoyl-CoA + Glycerol 3-phosphate => Coenzyme A + LysoPA(i-12:0/0:0); enzyme: Glycerol-3-phosphate acyltransferase
3. LysoPA(i-12:0/0:0) + Isododecanoyl-CoA => PA(i-12:0/i-12:0) + Coenzyme A; enzyme: 1-Acyl-sn-glycerol-3-phosphate acyltransferase epsilon
4. Cytidine triphosphate + PA(i-12:0/i-12:0) => Pyrophosphate + CDP-DG(i-12:0/i-12:0); enzyme: Phosphatidate cytidylyltransferase 2
5. CDP-DG(i-12:0/i-12:0) + Glycerol 3-phosphate => PGP(i-12:0/i-12:0) + Cytidine monophosphate; enzyme: CDP-diacylglycerol--glycerol-3-phosphate 3-phosphatidyltransferase, mitochondrial

References
PMID 3027100, PMID 3755721, PMID 3015943, PMID 1721057, PMID 16682971, PMID 16141072